Transport, Outer Membrane in an organism or community that the file does not name
Subsystem of SRR9220573.asm1 (Gibbons-Lab/2021_microbiome_course_data), a genome-scale metabolic model of an organism or community that the file does not name. It holds 84 reactions and 25 genes.
The model file names no subsystems; reactions are grouped by the subsystem or pathway that their identifiers have in BiGG, VMH, KEGG or MetaCyc, so a group may be only a fragment of its pathway.

1. 1,4-alpha-D-glucan transport via diffusion (extracellular to periplasm) irreversible, EC 2.4.1.161
   1,4-alpha-D-glucan [extracellular space] => 1,4-alpha-D-glucan [periplasm]
   Genes: k141_23_244
   MetaNetX MNXR94694

2. 2 5 diketo D gluconate transport via diffusion  extracellular to periplasm
   2,5-diketo-D-gluconate [extracellular space] <=> 2,5-diketo-D-gluconate [periplasm]

3. 3-methylbutanoic acid transport via diffusion (extracellular to periplasm)
   3-Methylbutanoic acid [extracellular space] <=> 3-Methylbutanoic acid [periplasm]
   MetaNetX MNXR94918

4. 3OXOADPt LPAREN ex RPAREN
   3-Oxoadipate [extracellular space] <=> 3-Oxoadipate [periplasm]
   MetaNetX MNXR94968

5. 6 acetylthiohexanoic acid transport via diffusion  extracellular to periplasm
   6 acetylthiohexanoic acid [extracellular space] => 6 acetylthiohexanoic acid [periplasm]

6. N-acetylneuraminate transport via diffusion (extracellular to periplasm)
   N-Acetylneuraminate [extracellular space] <=> N-Acetylneuraminate [periplasm]
   Genes: k141_12_355 or k141_36_32
   Rhea 28991, 28992; MetaNetX MNXR95292

7. Adenosine transport via diffusion (extracellular to periplasm)
   Adenosine [extracellular space] <=> Adenosine [periplasm]
   Genes: k141_21_251
   MetaNetX MNXR95460

8. Ai2 transport, outer membrane
   (2R,4S)-2-methyl-2,3,3,4-tetrahydroxytetrahydrofuran [extracellular space] <=> (2R,4S)-2-methyl-2,3,3,4-tetrahydroxytetrahydrofuran [periplasm]
   Genes: k141_12_355 or k141_18_27 or k141_20_84 or k141_36_32

9. L Alaninylhistidine transport via diffusion  extracellular to periplasm
   L alaninylhistidine [extracellular space] <=> L alaninylhistidine [periplasm]

10. L Alaninylleucine transport via diffusion  extracellular to periplasm
   L alaninylleucine [extracellular space] <=> L alaninylleucine [periplasm]

11. L Alaninylthreonine transport via diffusion  extracellular to periplasm
   L alaninylthreonine [extracellular space] <=> L alaninylthreonine [periplasm]

12. L Alaninyltryptophan transport via diffusion  extracellular to periplasm
   L alaninyltryptophan [extracellular space] <=> L alaninyltryptophan [periplasm]

13. Ampicilin transport  extracellular
   Ampicillin [extracellular space] <=> Ampicillin [periplasm]

14. Arsenate transporter (extracellular to periplasm)
   Arsenate [extracellular space] <=> Arsenate [periplasm]
   MetaNetX MNXR96076

15. Benzoate transport via diffusion (extracellular to periplasm)
   Benzoate [extracellular space] <=> Benzoate [periplasm]
   Rhea 32811, 32812; MetaNetX MNXR96370

16. L Carnosine transport via diffusion  extracellular to periplasm
   L-Carnosine [extracellular space] <=> L-Carnosine [periplasm]

17. Chloramphenicol transport via TolC system
   Chloramphenicol [periplasm] + H+ [periplasm] => Chloramphenicol [extracellular space] + H+ [cytosol]
   Genes: (k141_12_108 and k141_21_190 and k141_32_306) or (k141_21_135 and k141_21_190 and k141_21_191) or (k141_21_190 and k141_21_191 and k141_32_306) or (k141_32_452 and k141_32_453 and k141_32_454)
   MetaNetX MNXR96809

18. Co transport via diffusion (extracellular to periplasm)
   Carbon monoxide [extracellular space] <=> Carbon monoxide [periplasm]
   Genes: none (spontaneous)
   MetaNetX MNXR96863

19. Coprogen transport via ton system (extracellular)
   Coprogen [extracellular space] + H+ [periplasm] => Coprogen [periplasm] + H+ [cytosol]
   Genes: (k141_20_186 and k141_32_283 and k141_32_284) or (k141_20_186 and k141_32_283 and k141_32_284 and k141_36_207)
   MetaNetX MNXR96875

20. Cupper transport via ton system  extracellular
   Copper [extracellular space] + H+ [periplasm] => Copper [periplasm] + H+ [cytosol]
   Genes: k141_32_283 and k141_32_284

21. Deoxyadenosine transport via diffusion (extracellular to periplasm)
   Deoxyadenosine [extracellular space] <=> Deoxyadenosine [periplasm]
   Genes: k141_21_251
   MetaNetX MNXR97081

22. Deoxycytidine transport via diffusion (extracellular to periplasm)
   Deoxycytidine [extracellular space] <=> Deoxycytidine [periplasm]
   Genes: k141_21_251
   MetaNetX MNXR97208

23. Fatty acid (dodecanoate) transport via facilitated irreversible diffusion (extracellular to periplasm)
   Dodecanoate (n-C12:0) [extracellular space] => Dodecanoate (n-C12:0) [periplasm]
   Genes: k141_12_218
   MetaNetX MNXR97211

24. Doxorubicin transport via TolC system
   Doxorubicin [periplasm] + H+ [periplasm] => Doxorubicin [extracellular space] + H+ [cytosol]
   Genes: (k141_12_108 and k141_21_190 and k141_32_306) or (k141_21_190 and k141_21_191 and k141_32_306)
   MetaNetX MNXR97761

25. Deoxyuridine transport via diffusion (extracellular to periplasm)
   Deoxyuridine [extracellular space] <=> Deoxyuridine [periplasm]
   Genes: k141_21_251
   MetaNetX MNXR97819

26. D valine transport via diffusion  extracellular to periplasm
   D Valine [extracellular space] <=> D Valine [periplasm]

27. FAD transport, outer membrane
   FAD [periplasm] <=> FAD [extracellular space]
   Genes: k141_12_355 or k141_18_27 or k141_20_84 or k141_36_32

28. Ferric-dicitrate transport via ton system (extracellular)
   Fe(III)dicitrate [extracellular space] + H+ [periplasm] => Fe(III)dicitrate [periplasm] + H+ [cytosol]
   Genes: (k141_20_13 and k141_32_283 and k141_32_284) or (k141_20_184 and k141_32_283 and k141_32_284) or (k141_20_186 and k141_32_283 and k141_32_284) or (k141_20_186 and k141_24_2 and k141_32_283 and k141_32_284)
   MetaNetX MNXR99509

29. Ferric 2,3-dihydroxybenzoylserine transport via ton system (extracellular)
   Ferric 2,3-dihydroxybenzoylserine [extracellular space] + H+ [periplasm] => Ferric 2,3-dihydroxybenzoylserine [periplasm] + H+ [cytosol]
   Genes: (k141_20_186 and k141_32_283 and k141_32_284) or (k141_12_413 and k141_20_186 and k141_32_283 and k141_32_284)
   MetaNetX MNXR99512

30. Fe(III)hydroxamine transport via ton system (extracellular)
   Fe(III)hydroxamate [extracellular space] + H+ [periplasm] => Fe(III)hydroxamate [periplasm] + H+ [cytosol]
   Genes: (k141_20_186 and k141_32_283 and k141_32_284) or (k141_20_186 and k141_32_283 and k141_32_284 and k141_32_50)
   MetaNetX MNXR99521

31. Fe-enterobactin transport via ton system (extracellular)
   Fe-enterobactin [extracellular space] + H+ [periplasm] => Fe-enterobactin [periplasm] + H+ [cytosol]
   Genes: (k141_20_184 and k141_32_283 and k141_32_284) or (k141_20_186 and k141_32_283 and k141_32_284) or (k141_20_186 and k141_21_91 and k141_32_283 and k141_32_284)
   MetaNetX MNXR99549

32. Ferroxamine transport via ton system (extracellular)
   Generic ferrioxamine-Fe-III [extracellular space] + H+ [periplasm] => Generic ferrioxamine-Fe-III [periplasm] + H+ [cytosol]
   Genes: (k141_20_186 and k141_32_283 and k141_32_284) or (k141_32_283 and k141_32_284 and k141_32_50) or (k141_20_186 and k141_32_283 and k141_32_284 and k141_32_50)
   MetaNetX MNXR143102

33. FMN transport, outer membrane
   FMN C17H19N4O9P [periplasm] <=> FMN C17H19N4O9P [extracellular space]
   Genes: k141_12_355 or k141_18_27 or k141_20_84 or k141_36_32

34. Fusidic acid transport via TolC system
   Fusidic acid [periplasm] + H+ [periplasm] => Fusidic acid [extracellular space] + H+ [cytosol]
   Genes: (k141_12_108 and k141_21_190 and k141_32_306) or (k141_21_190 and k141_21_191 and k141_32_306)
   MetaNetX MNXR99718

35. L Glycinylglutamine transport via diffusion  extracellular to periplasm
   L glycinylglutamine [extracellular space] <=> L glycinylglutamine [periplasm]

36. L Histidinylglycine transport via diffusion  extracellular to periplasm
   L glycinylglutamate [extracellular space] <=> L glycinylglutamate [periplasm]

37. L Glycinylglycine transport via diffusion  extracellular to periplasm
   Glycylglycine [extracellular space] <=> Glycylglycine [periplasm]

38. L Glycinylmethionine transport via diffusion  extracellular to periplasm
   L Glycinylmethionine [extracellular space] <=> L Glycinylmethionine [periplasm]

39. L GlyPhe transport via diffusion  extracellular to periplasm
   Glycylphenylalanine [extracellular space] <=> Glycylphenylalanine [periplasm]

40. L Glycinylserine transport via diffusion  extracellular to periplasm
   L glycinylserine [extracellular space] <=> L glycinylserine [periplasm]

41. Guanine transport via diffusion (extracellular to periplasm)
   Guanine [extracellular space] <=> Guanine [periplasm]
   Genes: k141_21_251
   MetaNetX MNXR100465

42. S 3 Hydroxyacetylthio acid transport diffusion C40  extracellularperiplasm
   3 Hydroxy 4 acetylthiobutanoic acid [periplasm] <=> 3 Hydroxy 4 acetylthiobutanoic acid [extracellular space]

43. Hexadecanoate transport via facilitated irreversible diffusion (extracellular to periplasm)
   Hexadecanoate (n-C16:0) [extracellular space] => Hexadecanoate (n-C16:0) [periplasm]
   Genes: k141_12_218
   Rhea 45256, 45257; MetaNetX MNXR99101

44. Hexadecenoate transport via facilitated irreversible diffusion (extracellular to periplasm)
   Hexadecenoate (n-C16:1) [extracellular space] => Hexadecenoate (n-C16:1) [periplasm]
   Genes: k141_12_218
   MetaNetX MNXR99102

45. L Histidinylglycine transport via diffusion  extracellular to periplasm
   L histidinylglycine [extracellular space] <=> L histidinylglycine [periplasm]

46. L Histidinylhistidine transport via diffusion  extracellular to periplasm
   L histidinylhistidine [extracellular space] <=> L histidinylhistidine [periplasm]

47. 4-hydroxyphenylacetate transport via diffusion (extracellular to periplasm)
   4-Hydroxyphenylacetate [extracellular space] <=> 4-Hydroxyphenylacetate [periplasm]
   Genes: k141_12_355 or k141_18_27 or k141_20_84 or k141_36_32
   MetaNetX MNXR95054

48. Heptanoate transport via diffusion  extracellular to periplasm
   Heptanoate [extracellular space] => Heptanoate [periplasm]

49. Indole 3 acetate transport  exterior
   Indole 3 acetate [periplasm] <=> Indole 3 acetate [extracellular space]

50. Inosine transport via diffusion (extracellular to periplasm)
   Inosine [extracellular space] <=> Inosine [periplasm]
   Genes: k141_21_251
   MetaNetX MNXR100849

51. Leucylleucine transport via diffusion  extracellular to periplasm
   Leucylleucine [extracellular space] <=> Leucylleucine [periplasm]

52. Linoleic acid  n C182  transport periplasm
   Linoleic acid (all cis C18:2) n-6 [extracellular space] => Linoleic acid (all cis C18:2) n-6 [periplasm]

53. Maltohexaose transport via diffusion (extracellular to periplasm) irreversible
   Maltohexaose [extracellular space] => Maltohexaose [periplasm]
   Genes: k141_23_244
   MetaNetX MNXR101354

54. MaltopentaoseMaltotriose transport via diffusion (extracellular to periplasm) irreversible
   Maltopentaose [extracellular space] => Maltopentaose [periplasm]
   Genes: k141_23_244
   MetaNetX MNXR101356

55. Maltotriose transport via diffusion (extracellular to periplasm) irreversible
   Maltotriose [extracellular space] => Maltotriose [periplasm]
   Genes: k141_23_244
   MetaNetX MNXR101359

56. MaltotetraoseMaltotriose transport via diffusion (extracellular to periplasm) irreversible
   Maltotetraose [extracellular space] => Maltotetraose [periplasm]
   Genes: k141_23_244
   MetaNetX MNXR101361

57. MaltoseMaltotriose transport via diffusion (extracellular to periplasm) irreversible
   Maltose [extracellular space] => Maltose [periplasm]
   Genes: k141_23_244
   Rhea 33171, 33172; MetaNetX MNXR101364

58. 1-O-methyl-Beta-D-glucuronate via diffusion (extracellular)
   1-O-methyl-Beta-D-glucuronate [extracellular space] <=> 1-O-methyl-Beta-D-glucuronate [periplasm]
   Genes: k141_12_355 or k141_18_27 or k141_20_84 or k141_36_32

59. M xylene  outer membrane porin transport
   M-Xylene [extracellular space] <=> M-Xylene [periplasm]
   MetaNetX MNXR101794

60. Nonanoate transport via diffusion  extracellular to periplasm
   Nonanoate [extracellular space] => Nonanoate [periplasm]

61. Octadecanoate transport via facilitated irreversible diffusion (extracellular to periplasm)
   Octadecanoate (n-C18:0) [extracellular space] => Octadecanoate (n-C18:0) [periplasm]
   Genes: k141_12_218
   Rhea 39807, 39808; MetaNetX MNXR99109

62. Octadecenoate (n-C18:1) transport via facilitated irreversible diffusion (extracellular to periplasm)
   Octadecenoate (n-C18:1) [extracellular space] => Octadecenoate (n-C18:1) [periplasm]
   Genes: k141_12_218
   Rhea 33655, 33656; MetaNetX MNXR99110

63. Oxalate:Formate antiporter (extracellular to periplasm)
   Oxalate [extracellular space] <=> Oxalate [periplasm]
   MetaNetX MNXR102238

64. Pentasulfonate transport via diffusion  extracellular to periplasm
   Pentanesulfonate [extracellular space] <=> Pentanesulfonate [periplasm]
   MetaNetX MNXR102485

65. 1  Phenyldecanoic acid transport via diffusion  extracellular to periplasm
   10 Phenyldecanoic acid [extracellular space] => 10 Phenyldecanoic acid [periplasm]

66. 7 Phenylheptanoic acid transport via diffusion  extracellular to periplasm
   7 Phenylheptanoic acid [extracellular space] => 7 Phenylheptanoic acid [periplasm]

67. 6 Phenylhexanoic transport via diffusion  extracellular to periplasm
   6 Phenylhexanoic acid [extracellular space] => 6 Phenylhexanoic acid [periplasm]

68. Heme ton dependend transport system  extracellular to periplasm
   H+ [periplasm] + Protoheme [extracellular space] => H+ [cytosol] + Protoheme [periplasm]
   Genes: k141_32_283 and k141_32_284 and k141_32_50

69. 9 Phenylnonanoic acid transport via diffusion  extracellular to periplasm
   9 Phenylnonanoic acid [extracellular space] => 9 Phenylnonanoic acid [periplasm]

70. 8 Phenyloctanoic acid transport via diffusion  extracellular to periplasm
   8 Phenyloctanoic acid [extracellular space] => 8 Phenyloctanoic acid [periplasm]

71. 5 Phenylvaleric acid transport via diffusion  extracellular to periplasm
   5 phenylvaleric acid [extracellular space] => 5 phenylvaleric acid [periplasm]

72. Pentanoate transport via diffusion (extracellular to periplasm)
   Pentanoate [extracellular space] <=> Pentanoate [periplasm]
   MetaNetX MNXR103320

73. 6E  Octadec 6 enoic acid transport via facilitated irreversible diffusion  extracellular to periplasm
   Petroselaidic acid [extracellular space] => Petroselaidic acid [periplasm]

74. P xylene  outer membrane porin transport
   P-methyltoluene [extracellular space] <=> P-methyltoluene [periplasm]
   MetaNetX MNXR103388

75. Salmochelin S4 Fe III transport via ton system extracellular
   H+ [periplasm] + Salmochelin-S4-Fe-III [extracellular space] => H+ [cytosol] + Salmochelin-S4-Fe-III [periplasm]
   Genes: (k141_12_413 and k141_20_186 and k141_32_283 and k141_32_284) or (k141_20_184 and k141_20_186 and k141_32_283 and k141_32_284) or (k141_20_186 and k141_21_91 and k141_32_283 and k141_32_284)
   MetaNetX MNXR104258

76. Siroheme ton dependend transport system  extracellular to periplasm
   H+ [periplasm] + Siroheme [extracellular space] => H+ [cytosol] + Siroheme [periplasm]
   Genes: k141_32_283 and k141_32_284 and k141_32_50

77. Trinitrotoluene transport via diffusion  extracellular to periplasm  irreversible
   2 4 6 Trinitrotoluene [extracellular space] => 2 4 6 Trinitrotoluene [periplasm]

78. Tetradecanoate transport via facilitated irreversible diffusion (extracellular to periplasm)
   Tetradecanoate (n-C14:0) [extracellular space] => Tetradecanoate (n-C14:0) [periplasm]
   Genes: k141_12_218
   MetaNetX MNXR99092

79. Tetradecenoate transport via facilitated irreversible diffusion (extracellular to periplasm)
   Tetradecenoate (n-C14:1) [extracellular space] => Tetradecenoate (n-C14:1) [periplasm]
   Genes: k141_12_218
   MetaNetX MNXR99096

80. Tetracycline transport via TolC system
   H+ [periplasm] + Tetracycline [periplasm] => H+ [cytosol] + Tetracycline [extracellular space]
   Genes: (k141_12_108 and k141_21_190 and k141_32_306) or (k141_21_135 and k141_21_190 and k141_21_191) or (k141_21_190 and k141_21_191 and k141_32_306) or (k141_32_452 and k141_32_453 and k141_32_454)
   MetaNetX MNXR104977

81. Uridine transport via diffusion (extracellular to periplasm)
   Uridine [extracellular space] <=> Uridine [periplasm]
   Genes: k141_21_251
   MetaNetX MNXR105165

82. Vacenic acid  transport via  extracellular to periplasm
   Vaccenic acid [extracellular space] => Vaccenic acid [periplasm]

83. Novobiocin transport via diffusion (extracellular to periplasm)
   Novobiocin [extracellular space] <=> Novobiocin [periplasm]
   Genes: none (spontaneous)
   Rhea 35175, 35176; MetaNetX MNXR102008

84. Novobiocin transport via TolC system
   H+ [periplasm] + Novobiocin [periplasm] => H+ [cytosol] + Novobiocin [extracellular space]
   Genes: (k141_12_108 and k141_21_190 and k141_32_306) or (k141_21_190 and k141_21_191 and k141_32_306)
   MetaNetX MNXR102009

Genes: k141_23_244, k141_12_355, k141_36_32, k141_21_251, k141_18_27, k141_20_84, k141_12_108, k141_21_190, k141_32_306, k141_21_135, k141_21_191, k141_32_452, k141_32_453, k141_32_454, k141_20_186, k141_32_283, k141_32_284, k141_36_207, k141_12_218, k141_20_13, k141_20_184, k141_24_2, k141_12_413, k141_32_50, k141_21_91